# Sulfur cycle - Cyanobacterium sp. HL-69
KEGG pathway cyl01320
Organism: Cyanobacterium sp. HL-69 (Prokaryotes > Bacteria > Cyanobacteriota > Cyanobacterium)
Genes are placed on KEGG's reference pathway by orthology. The organism may not use every step.
Class: Pathway map

Assimilatory sulfate reduction, sulfate => H2S (module M00176, complete in this genome):
Step 1: Sulfate => Adenylyl sulfate. ATP + Sulfate <=> Diphosphate + Adenylyl sulfate (R00529, EC 2.7.7.4). Catalysed by sulfate adenylyltransferase: sat_cysC (AA637_07375).
Step 2: Adenylyl sulfate => 3'-Phosphoadenylyl sulfate. ATP + Adenylyl sulfate <=> ADP + 3'-Phosphoadenylyl sulfate (R00509, EC 2.7.1.25). Catalysed by adenylylsulfate kinase: cysC (AA637_10980).
Step 3: 3'-Phosphoadenylyl sulfate => Sulfite. Thioredoxin + 3'-Phosphoadenylyl sulfate <=> Thioredoxin disulfide + Sulfite + Adenosine 3',5'-bisphosphate (R02021, EC 1.8.4.8). Catalysed by phosphoadenosine phosphosulfate reductase: cysH (AA637_12240).
Step 4: Sulfite => Hydrogen sulfide. Hydrogen sulfide + 6 Oxidized ferredoxin + 3 H2O <=> Sulfite + 6 Reduced ferredoxin + 6 H+ (R00859, EC 1.8.7.1). Catalysed by sulfite reductase (ferredoxin): sir (AA637_08395).

Further reactions:
* Hydrogen sulfide => L-Cysteine. O-Acetyl-L-serine + Hydrogen sulfide <=> L-Cysteine + Acetate (R00897, EC 2.5.1.47). Catalysed by cysteine synthase: cysK (AA637_05580), cysK-2 (AA637_06120).

Modules complete in this genome:
* Cysteine biosynthesis, serine => cysteine (M00021)
* Assimilatory sulfate reduction, sulfate => H2S (M00176)
